Glycolysis / Gluconeogenesis in Verrucomicrobia bacterium CIM:MAG 792 1 (metagenomic species pangenome msp_1182)
Subsystem of Gut microbiome atlas model msp_1182, a genome-scale metabolic model of Verrucomicrobia bacterium CIM:MAG 792 1 (metagenomic species pangenome msp_1182). It holds 19 reactions.
The model file names no subsystems; reactions are grouped by the subsystem or pathway that their identifiers have in BiGG, VMH, KEGG or MetaCyc, so a group may be only a fragment of its pathway.

reaction | equation | compartment | EC | gene rule | PMID
rxn00175: Acetate:CoA ligase (AMP-forming) | ATP + CoA + Acetate + H+ -> PPi + AMP + Acetyl-CoA | cytosol | 6.2.1.1 | - | -
rxn00247: ATP:oxaloacetate carboxy-lyase (transphosphorylating) | ATP + Oxaloacetate + H+ -> ADP + CO2 + Phosphoenolpyruvate | cytosol | 4.1.1.49 | - | -
rxn00148: ATP:pyruvate O2-phosphotransferase | ADP + Phosphoenolpyruvate -> ATP + Pyruvate | cytosol | 2.7.1.40 | - | -
rxn00011: pyruvate:thiamin diphosphate acetaldehydetransferase | Pyruvate + TPP + H+ -> CO2 + 2-Hydroxyethyl-ThPP | cytosol | 1.2.4.1, 2.2.1.6, 4.1.1.1 | - | -
rxn00499: (S)-Lactate:NAD+ oxidoreductase | NADH + Pyruvate + H+ -> NAD + L-Lactate | cytosol | 1.1.1.27 | - | -
rxn13974: pyruvate:ferredoxin 2-oxidoreductase (CoA-acetylating) | CoA + Pyruvate + 2 Oxidizedferredoxin -> CO2 + Acetyl-CoA + 2 H+ + 2 Reducedferredoxin | cytosol | 1.2.7.1 | - | -
rxn00459: 2-Phospho-D-glycerate hydro-lyase | 2-Phospho-D-glycerate <-> H2O + Phosphoenolpyruvate | cytosol | 4.2.1.11 | - | -
rxn00305: GTP:oxaloacetate carboxy-lyase (transphosphorylating) | Oxaloacetate + GTP + H+ -> CO2 + GDP + Phosphoenolpyruvate | cytosol | 4.1.1.32 | - | -
rxn00519: ITP:oxaloacetate carboxy-lyase (transphosphorylating) | Oxaloacetate + H+ + ITP -> CO2 + Phosphoenolpyruvate + IDP | cytosol | 4.1.1.32 | - | -
rxn00543: Ethanol:NAD+ oxidoreductase | NAD + Ethanol <-> NADH + H+ + Acetaldehyde | cytosol | 1.1.1.1, 1.1.1.71 | - | -
rxn00704: alpha-D-Glucose 1-phosphate 1,6-phosphomutase | Glucose-1-phosphate <-> D-glucose-6-phosphate | cytosol | 5.4.2.2, 5.4.2.5 | - | -
rxn01977: alpha-D-Glucose 6-phosphate ketol-isomerase | D-glucose-6-phosphate <-> beta-D-Glucose 6-phosphate | cytosol | 5.1.3.15, 5.3.1.9 | - | -
rxn02380: beta-D-Glucose 6-phosphate ketol-isomerase | beta-D-Glucose 6-phosphate <-> D-fructose-6-phosphate | cytosol | 5.3.1.9 | - | -
rxn00747: D-Glyceraldehyde-3-phosphate ketol-isomerase | Glyceraldehyde3-phosphate <-> Glycerone-phosphate | cytosol | 5.3.1.1 | - | -
rxn00781: D-Glyceraldehyde-3-phosphate:NAD+ oxidoreductase(phosphorylating) | NAD + Phosphate + Glyceraldehyde3-phosphate <-> NADH + 1,3-Bisphospho-D-glycerate | cytosol | 1.2.1.12, 1.2.1.13, 1.2.1.59 | - | -
rxn01100: ATP:3-phospho-D-glycerate 1-phosphotransferase | ADP + 1,3-Bisphospho-D-glycerate -> ATP + H+ + 3-Phosphoglycerate | cytosol | 2.7.2.3 | - | -
rxn01106: 2-Phospho-D-glycerate 2,3-phosphomutase | 2-Phospho-D-glycerate <-> 3-Phosphoglycerate | cytosol | 5.4.2.1, 5.4.2.4 | - | -
rxn01171: alpha-D-Glucose 1-epimerase | D-Glucose <-> beta-D-Glucose | cytosol | 5.1.3.3 | - | -
rxn01169: ATP:D-glucose 6-phosphotransferase | ATP + beta-D-Glucose -> ADP + beta-D-Glucose 6-phosphate | cytosol | 2.7.1.1, 2.7.1.2 | - | -